One subsystem of AGORA2 Bacillus cereus Q1, a genome-scale metabolic model of Bacillus cereus Q1, version 2.01: 18 reactions and 38 genes.

- ATP + Erythritol <-> ADP + D-Erythritol 4-phosphate in the cytosol. ATP:erythritol 4-phosphotransferase, encoded by BCQ_RS05540 or WP_000759994.1.
- D-Fructose 1-phosphate <-> Dihydroxyacetone phosphate + D-Glyceraldehyde in the cytosol. D-Fructose 1-Phosphate D-Glyceraldehyde-3-Phosphate-Lyase (EC 4.1.2.13), encoded by BCQ_RS26175.
- L-Rhamnulose 1-phosphate <-> Dihydroxyacetone phosphate + (S)-lactaldehyde in the cytosol. Rhamnulose-1-phosphate aldolase (EC 4.1.2.19), encoded by BCQ_RS15105 and BCQ_RS15105.
- ATP + D-Glyceraldehyde -> ADP + Glyceraldehyde 3-phosphate + H+ in the cytosol. Triokinase (EC 2.7.1.28), encoded by BCQ_RS07275 or BCQ_RS00870 or BCQ_RS23375 or BCQ_RS01755 or BCQ_RS11200 or BCQ_RS01600 or WP_000869573.1.
- beta-D-fructofuranose 2,6-bisphosphate(4-) + H2O -> D-Fructose 6-phosphate + phosphate in the cytosol. Fructose-2, 6-Bisphosphate 2-Phosphatase (EC 3.1.3.46), encoded by BCQ_RS19710 or BCQ_RS14945.
- ADP + D-Fructose 6-phosphate <-> AMP + D-Fructose 1,6-bisphosphate + H+ in the cytosol. ADP:D-fructose-6-phosphate 1-phosphotransferase, encoded by BCQ_RS03670 or WP_001132854.1.
- D-Fructose 6-phosphate + ITP(3-) <-> D-Fructose 1,6-bisphosphate + H+ + IDP(3-) in the cytosol. ITP:D-fructose-6-phosphate 1-phosphotransferase, encoded by WP_000148224.1 or BCQ_RS00100 or BCQ_RS00105.
- D-Mannose 6-phosphate <-> D-Fructose 6-phosphate in the cytosol. Mannose-6-Phosphate Isomerase (EC 5.3.1.8), encoded by BCQ_RS25830 or WP_000285522.1 or BCQ_RS15545 or WP_000138682.1 or BCQ_RS14135 or BCQ_RS25760.
- D-Fructose 6-phosphate + UTP -> D-Fructose 1,6-bisphosphate + H+ + UDP in the cytosol. UTP:D-Fructose-6-Phosphate 1-Phosphotransferase, encoded by BCQ_RS00100 or WP_000148224.1 or BCQ_RS00105.
- L-fucose <-> L-fuculose in the cytosol. L-fucose isomerase (EC 5.3.1.25), encoded by BCQ_RS15110 or WP_000859475.1.
- ATP + L-fucose -> ADP + L-Fucose 1-phosphate + H+ in the cytosol. Fucokinase (EC 2.7.1.52), encoded by WP_000640768.1 or BCQ_RS17785.
- GTP + H+ + D-Mannose 1-phosphate -> GDP-alpha-D-mannose(2-) + Diphosphate in the cytosol. mannose-1-phosphate guanylyltransferase (EC 2.7.7.13), encoded by WP_000767076.1 or WP_000767076.1.
- GDP + H+ + D-Mannose 1-phosphate -> GDP-alpha-D-mannose(2-) + phosphate in the cytosol. Mannose-1-Phosphate Guanylyltransferase (GDP) (EC 2.7.7.22), encoded by BCQ_RS25835 or BCQ_RS25835.
- ATP + L-Rhamnulose -> ADP + H+ + L-Rhamnulose 1-phosphate in the cytosol. rhamnulokinase (EC 2.7.1.5), encoded by BCQ_RS15115 or WP_000416989.1.
- H2O + NAD+ + Salicylaldehyde <-> 2 H+ + NADH + Salicylic acid, o-Hydroxybenzoic acid in the cytosol. salicylaldehyde:NAD+ oxidoreductase, encoded by BCQ_RS18150 or WP_001290627.1 or BCQ_RS11865 or WP_000414848.1.
- D-glucose <-> D-Fructose in the cytosol. xylose isomerase (EC 5.3.1.5), encoded by WP_000103660.1 or BCQ_RS23895.
- ATP + D-Fructose -> ADP + D-Fructose 6-phosphate + H+ in the cytosol. Hexokinase (D-Fructose:ATP) (EC 2.7.1.1, 2.7.1.4), no gene assigned.
- D-Tagatose 6-phosphate + UTP <-> H+ + D-Tagatose 1,6-biphosphate + UDP in the cytosol. UTP:D-Tagatose 6-phosphate 1-phosphotransferase, encoded by BCQ_RS00105 or WP_000148224.1 or BCQ_RS00100.

Genes: BCQ_RS03670, WP_001132854.1, BCQ_RS05540, WP_000759994.1, BCQ_RS26175, BCQ_RS19710, BCQ_RS14945, BCQ_RS15110, WP_000859475.1, WP_000640768.1, BCQ_RS17785, WP_000148224.1, BCQ_RS00100, BCQ_RS00105, WP_000767076.1, BCQ_RS25835, BCQ_RS25830, WP_000285522.1, BCQ_RS15545, WP_000138682.1, BCQ_RS14135, BCQ_RS25760, BCQ_RS15115, WP_000416989.1, BCQ_RS15105, BCQ_RS18150, WP_001290627.1, BCQ_RS11865, WP_000414848.1, BCQ_RS07275, BCQ_RS00870, BCQ_RS23375, BCQ_RS01755, BCQ_RS11200, BCQ_RS01600, WP_000869573.1, WP_000103660.1, BCQ_RS23895

Subsystem: Fructose and mannose metabolism